Cardiolipin Biosynthesis CL(16:1(9Z)/18:0/22:5(7Z,10Z,13Z,16Z,19Z)/16:1(9Z)) (SMP0093100, PW094121)

Organism: Rattus norvegicus
Category: Metabolic

Summary:
Cardiolipin (CL) is an important component of the inner mitochondrial membrane where it constitutes about 20% of the total lipid composition. It is essential for the optimal function of numerous enzymes that are involved in mitochondrial energy metabolism (Wikipedia). Cardiolipin biosynthesis occurs mainly in the mitochondria, but there also exists an alternative synthesis route for CDP-diacylglycerol that takes place in the endoplasmic reticulum. This second route may supplement this pathway. All membrane-localized enzymes are coloured dark green in the image. First, dihydroxyacetone phosphate (or glycerone phosphate) from glycolysis is used by the cytosolic enzyme glycerol-3-phosphate dehydrogenase [NAD(+)] to synthesize sn-glycerol 3-phosphate. Second, the mitochondrial outer membrane enzyme glycerol-3-phosphate acyltransferase esterifies an acyl-group to the sn-1 position of sn-glycerol 3-phosphate to form 1-acyl-sn-glycerol 3-phosphate (lysophosphatidic acid or LPA). Third, the enzyme 1-acyl-sn-glycerol-3-phosphate acyltransferase converts LPA into phosphatidic acid (PA or 1,2-diacyl-sn-glycerol 3-phosphate) by esterifying an acyl-group to the sn-2 position of the glycerol backbone. PA is then transferred to the inner mitochondrial membrane to continue cardiolipin synthesis. Fourth, magnesium-dependent phosphatidate cytidylyltransferase catalyzes the conversion of PA into CDP-diacylglycerol. Fifth, CDP-diacylglycerol--glycerol-3-phosphate 3-phosphatidyltransferase synthesizes phosphatidylglycerophosphate (PGP). Sixth, phosphatidylglycerophosphatase and protein-tyrosine phosphatase dephosphorylates PGP to form phosphatidylglycerol (PG). Last, cardiolipin synthase catalyzes the synthesis of cardiolipin by transferring a phosphatidyl group from a second CDP-diacylglycerol to PG. It requires a divalent metal cation cofactor.

Steps:
1. NADH + Dihydroxyacetone phosphate + Hydrogen Ion => NAD + Glycerol 3-phosphate; catalysed by Glycerol-3-phosphate dehydrogenase [NAD(+)], cytoplasmic (Gpd1l)
2. Palmitoleyl-CoA + Glycerol 3-phosphate => Coenzyme A + LPA(16:1(9Z)/0:0); catalysed by Glycerol-3-phosphate acyltransferase 2, mitochondrial (Gpat2)
3. Stearoyl-CoA + LPA(16:1(9Z)/0:0) => Coenzyme A + PA(16:1(9Z)/18:0); catalysed by 1-acylglycerol-3-phosphate O-acyltransferase 1
4. Transport: PA(16:1(9Z)/18:0) [Mitochondrial Outer Membrane] => PA(16:1(9Z)/18:0) [Mitochondrial Inner Membrane]
5. PA(16:1(9Z)/18:0) + Cytidine triphosphate => Pyrophosphate + CDP-DG(16:1(9Z)/18:0); catalysed by Phosphatidate cytidylyltransferase (Cds2); EC 2.7.7.41
6. CDP-DG(16:1(9Z)/18:0) + Glycerol 3-phosphate => PGP(16:1(9Z)/18:0) + Cytidine monophosphate; catalysed by CDP-diacylglycerol--glycerol-3-phosphate 3-phosphatidyltransferase (Pgs1); EC 2.7.8.5
7. PGP(16:1(9Z)/18:0) + Water => PG(16:1(9Z)/18:0) + Phosphate; catalysed by Phosphatidylglycerophosphatase and protein-tyrosine phosphatase 1 (Ptpmt1)
8. PG(16:1(9Z)/18:0) + CDP-DG(22:5(7Z,10Z,13Z,16Z,19Z)/16:1(9Z)) => Cytidine monophosphate + CL(16:1(9Z)/18:0/22:5(7Z,10Z,13Z,16Z,19Z)/16:1(9Z)); catalysed by Cardiolipin synthase (CMP-forming) (Crls1)

Linked pathways:
Glycolysis via Dihydroxyacetone phosphate

Proteins:
Phosphatidate cytidylyltransferase (Cds2, G3V8W2); Phosphatidylglycerophosphatase and protein-tyrosine phosphatase 1 (Ptpmt1, G3V7B6); CDP-diacylglycerol--glycerol-3-phosphate 3-phosphatidyltransferase (Pgs1, D4A5W8); Cardiolipin synthase (CMP-forming) (Crls1, Q5U2V5); Glycerol-3-phosphate dehydrogenase [NAD(+)] (Gpd1l, D3ZAP9); Glycerol-3-phosphate acyltransferase 2, mitochondrial (Gpat2, D3ZI76); 1-acylglycerol-3-phosphate O-acyltransferase 1

Metabolites:
CDP-DG(16:1(9Z)/18:0); CDP-DG(22:5(7Z,10Z,13Z,16Z,19Z)/16:1(9Z)); CL(16:1(9Z)/18:0/22:5(7Z,10Z,13Z,16Z,19Z)/16:1(9Z)); Coenzyme A; Cytidine monophosphate; Cytidine triphosphate; Dihydroxyacetone phosphate; Glycerol 3-phosphate; Hydrogen Ion; LPA(16:1(9Z)/0:0); NAD; NADH; PA(16:1(9Z)/18:0); PG(16:1(9Z)/18:0); PGP(16:1(9Z)/18:0); Palmitoleyl-CoA; Phosphate; Pyrophosphate; Stearoyl-CoA; Water